One subsystem of 87541.3 (emmamglass/bacterialvaginosis_interactions), a genome-scale metabolic model of Aerococcus christensenii: 3 reactions and 5 genes.
The model file names no subsystems; reactions are grouped by the subsystem or pathway that their identifiers have in BiGG, VMH, KEGG or MetaCyc, so a group may be only a fragment of its pathway.
Identifiers like mig:Metig_1419 are KEGG genes, often of other species, which seem to stand in for this genome's matching genes.

- N2 + 8 Reducedferredoxin + 16 H2O + 16 ATP ⇌ 8 Oxidizedferredoxin + H2 + 16 ADP + 16 Phosphate + 2 NH3 + 6 H+ in the cytosol. reduced ferredoxin:dinitrogen oxidoreductase (ATP-hydrolysing) (EC 1.18.6.1), encoded by mig:Metig_1419.
- Carbamate + ATP ⇌ ADP + Carbamoylphosphate in the cytosol. ATP:carbamate phosphotransferase (EC 2.7.2.2), encoded by acg:AWM71_03455 or acg:AWM71_03450 or haxi:HAALTHF_04080n.
- Nitrite + 3 NADH + 4 H+ → NH4OH + H2O + 3 NAD in the cytosol. ammonium-hydroxide:NADP+ oxidoreductase (EC 1.7.1.4), encoded by cah:CAETHG_3003.

Genes: mig:Metig_1419, acg:AWM71_03455, acg:AWM71_03450, haxi:HAALTHF_04080n, cah:CAETHG_3003

Subsystem: Nitrogen metabolism